SRR9274835.asm1 (Gibbons-Lab/2021_microbiome_course_data): Nucleotide Salvage Pathway
Organism: an organism or community that the file does not name
96 reactions and 39 genes.
The model file names no subsystems; reactions are grouped by the subsystem or pathway that their identifiers have in BiGG, VMH, KEGG or MetaCyc, so a group may be only a fragment of its pathway.

reaction | equation | compartment | EC | gene rule | PMID
3NTD2pp: 3'-nucleotidase (UMP) (periplasm) | 3 UMP + H2O -> Phosphate + Uridine | periplasm | 3.1.3.6 | k141_292_156 | -
3NTD4pp: 3'-nucleotidase (CMP) (periplasm) | 3 CMP + H2O -> Cytidine + Phosphate | periplasm | 3.1.3.6 | k141_292_156 | -
3NTD7pp: 3'-nucleotidase (AMP) (periplasm) | 3 AMP + H2O -> Adenosine + Phosphate | periplasm | 3.1.3.6 | k141_292_156 | -
3NTD9pp: 3'-nucleotidase (GMP) (periplasm) | Guanosine 3 phosphate + H2O -> Guanosine + Phosphate | periplasm | 3.1.3.6 | k141_292_156 | -
ADK1: Adenylate kinase | AMP + ATP <-> 2 ADP | cytosol | 2.7.4.3 | k141_328_92 | -
ADK3: Adentylate kinase (GTP) | AMP + GTP <-> ADP + GDP | cytosol | 2.7.4.10, 2.7.4.4 | k141_328_92 | -
ADNCYC: Adenylate cyclase | ATP -> CAMP + Diphosphate | cytosol | 4.6.1.1 | k141_381_388 | -
PDE1: 3',5'-cyclic-nucleotide phosphodiesterase | CAMP + H2O -> AMP + H+ | cytosol | 3.1.4.17, 3.1.4.53 | - | -
ADPRDP: ADPribose diphosphatase | ADPribose + H2O -> AMP + 2 H+ + Alpha-D-Ribose 5-phosphate | cytosol | 3.6.1.13 | k141_381_365 or k141_381_369 | -
ADPT: Adenine phosphoribosyltransferase | Adenine + 5-Phospho-alpha-D-ribose 1-diphosphate -> AMP + Diphosphate | cytosol | 2.4.2.7, 2.4.2.8 | k141_327_89 or k141_367_10 | -
AP4AS: Ap4A synthetase | 2 ATP + H+ -> P1,P4-Bis(5'-adenosyl) tetraphosphate + Diphosphate | cytosol | 2.7.7 | k141_328_142 | -
AP4AH: Ap4A hydrolase | P1,P4-Bis(5'-adenosyl) tetraphosphate + H2O -> 2 ADP + 2 H+ | cytosol | 3.6.1.41 | k141_119_43 | -
ATPHs: ATP amine hydrolysis (spontaneous) | ATP + H2O + H+ -> ITP + Ammonium | cytosol | 3.5.4.17, 3.5.4.18 | none (spontaneous) | -
ADK4: Adentylate kinase (ITP) | AMP + ITP <-> ADP + IDP | cytosol | - | k141_328_92 | -
NTPP9: Nucleoside triphosphate pyrophosphorylase (itp) | H2O + ITP -> H+ + IMP + Diphosphate | cytosol | 3.6.1.-, 3.6.1.8, 3.6.1.9 | k141_111_158 | -
NTD11: 5'-nucleotidase (IMP) | H2O + IMP -> Inosine + Phosphate | cytosol | 3.1.3.5, 3.1.3.99 | k141_328_125 | -
INSH: Inosine hydrolase | H2O + Inosine -> Hypoxanthine + D-Ribose | cytosol | 3.2.2.1, 3.2.2.2, 3.2.2.8 | k141_381_66 | -
HXPRT: Hypoxanthine phosphoribosyltransferase (Hypoxanthine) | Hypoxanthine + 5-Phospho-alpha-D-ribose 1-diphosphate -> IMP + Diphosphate | cytosol | 2.4.2.8 | k141_327_89 | -
PUNP6: Purine-nucleoside phosphorylase (Deoxyinosine) | Deoxyinosine + Phosphate <-> 2-Deoxy-D-ribose 1-phosphate + Hypoxanthine | cytosol | 2.4.2.1, 2.4.2.4 | - | -
TMDPP: Thymidine phosphorylase | Phosphate + Thymidine <-> 2-Deoxy-D-ribose 1-phosphate + Thymine | cytosol | 2.4.2.2, 2.4.2.4 | - | -
CYTK1: Cytidylate kinase (CMP) | ATP + CMP <-> ADP + CDP | cytosol | 2.7.4.14, 2.7.4.25 | k141_367_18 | -
NDPK3: Nucleoside-diphosphate kinase (ATP:CDP) | ATP + CDP <-> ADP + CTP | cytosol | 2.7.4.6 | k141_328_92 | -
NTP5: Nucleoside-triphosphatase (CTP) | CTP + H2O -> CDP + H+ + Phosphate | cytosol | 3.6.1.15, 3.6.1.5 | k141_111_157 | -
PYK4: Pyruvate kinase(4) | CDP + H+ + Phosphoenolpyruvate -> CTP + Pyruvate | cytosol | 2.7.1.40 | k141_381_364 | -
NTPP4: Nucleoside triphosphate pyrophosphorylase (ctp) | CTP + H2O -> CMP + H+ + Diphosphate | cytosol | 3.6.1.65, 3.6.1.8, 3.6.1.9 | k141_185_35 or k141_381_186 | -
RNTR3: Ribonucleoside triphosphate reductase  CTP | CTP + Reduced thioredoxin -> DCTP + H2O + Oxidized thioredoxin | cytosol | 1.17.4.2 | k141_381_7 or k141_381_70 or (k141_381_70 and k141_381_71) | -
DCTPD: DCTP deaminase | DCTP + H2O + H+ -> DUTP + Ammonium | cytosol | 3.5.4.13 | k141_69_87 | -
DUTPDP: DUTP diphosphatase | DUTP + H2O -> DUMP + H+ + Diphosphate | cytosol | 3.6.1.-, 3.6.1.23, 3.6.1.9 | k141_111_158 or k141_12_4 | -
NTD1: 5'-nucleotidase (dUMP) | DUMP + H2O -> Deoxyuridine + Phosphate | cytosol | 3.1.3.5, 3.1.3.89 | k141_328_125 | -
TMDS: Thymidylate synthase | DUMP + 5,10-Methylenetetrahydrofolate -> 7,8-Dihydrofolate + DTMP | cytosol | 2.1.1.45 | k141_328_154 | -
DTMPK: DTMP kinase | ATP + DTMP <-> ADP + DTDP | cytosol | 2.7.4.12, 2.7.4.13, 2.7.4.9 | k141_292_97 | -
NDPK4: Nucleoside-diphosphate kinase (ATP:dTDP) | ATP + DTDP <-> ADP + DTTP | cytosol | 2.7.4.6 | k141_328_92 | -
NTD5: 5'-nucleotidase (dTMP) | DTMP + H2O -> Phosphate + Thymidine | cytosol | 3.1.3.35, 3.1.3.5, 3.1.3.89 | k141_328_125 | -
TMDK1: Thymidine kinase (ATP:thymidine) | ATP + Thymidine -> ADP + DTMP + H+ | cytosol | 2.7.1.145, 2.7.1.21 | k141_292_97 | -
URIDK2r: Uridylate kinase (dUMP) | ATP + DUMP <-> ADP + DUDP | cytosol | 2.7.4.13, 2.7.4.4, 2.7.4.9 | k141_292_97 or k141_341_42 or k141_367_18 | -
NDPK6: Nucleoside-diphosphate kinase (ATP:dUDP) | ATP + DUDP <-> ADP + DUTP | cytosol | 2.7.4.6 | k141_328_92 | -
NDPK7: Nucleoside-diphosphate kinase (ATP:dCDP) | ATP + DCDP <-> ADP + DCTP | cytosol | 2.7.4.6 | k141_328_92 | -
NTPP3: Nucleoside triphosphate pyrophosphorylase (dctp) | DCTP + H2O -> DCMP + H+ + Diphosphate | cytosol | 3.6.1.12, 3.6.1.65, 3.6.1.9 | k141_185_35 or k141_381_186 | -
CYTK2: Cytidylate kinase (dCMP) | ATP + DCMP <-> ADP + DCDP | cytosol | 2.7.4.13, 2.7.4.14, 2.7.4.25 | k141_367_18 | -
NTD3: 5'-nucleotidase (dCMP) | DCMP + H2O -> Deoxycytidine + Phosphate | cytosol | 3.1.3.5, 3.1.3.89 | k141_328_125 | -
RNTR3c: Ribonucleoside-triphosphate reductase (CTP) (flavodoxin) | CTP + Flavodoxin (reduced) - obsolete -> DCTP + Flavodoxin (oxidized) - obsolete + H2O | cytosol | - | k141_381_70 or (k141_381_70 and k141_381_71) | -
RNDR3: Ribonucleoside-diphosphate reductase (CDP) | CDP + Reduced thioredoxin -> DCDP + H2O + Oxidized thioredoxin | cytosol | 1.17.4.1 | k141_328_10 or k141_381_7 or (k141_328_10 and k141_328_9) | -
RNDR3b: Ribonucleoside-diphosphate reductase (CDP) (glutaredoxin) | CDP + Glutaredoxin (reduced) -> DCDP + Glutaredoxin (oxidized) + H2O | cytosol | - | k141_328_10 and k141_328_9 | -
DADK: Deoxyadenylate kinase | ATP + DAMP <-> ADP + DADP | cytosol | 2.7.4.11, 2.7.4.13, 2.7.4.3 | k141_328_92 | -
NDPK8: Nucleoside-diphosphate kinase (ATP:dADP) | ATP + DADP <-> ADP + DATP | cytosol | 2.7.4.6 | k141_328_92 | -
DATPHs: DATP amine hydrolysis (spontaneous) | DATP + H2O + H+ -> DITP(4-) + Ammonium | cytosol | - | none (spontaneous) | -
NTPP10: Nucleoside triphosphate pyrophosphorylase (ditp) | DITP(4-) + H2O -> DIMP C10H12N4O7P + H+ + Diphosphate | cytosol | 3.6.1.-, 3.6.1.66 | k141_111_158 | -
NTD12: 5'-nucleotidase (dIMP) | DIMP C10H12N4O7P + H2O -> Deoxyinosine + Phosphate | cytosol | - | - | -
DURADx: Dihydrouracil dehydrogenase (NAD) | 5,6-dihydrouracil + Nicotinamide adenine dinucleotide <-> H+ + Nicotinamide adenine dinucleotide - reduced + Uracil | cytosol | 1.3.1.1 | k141_185_43 | -
UPPRT: Uracil phosphoribosyltransferase | 5-Phospho-alpha-D-ribose 1-diphosphate + Uracil -> Diphosphate + UMP | cytosol | 2.4.2.9 | k141_323_11 | -
NTD2: 5'-nucleotidase (UMP) | H2O + UMP -> Phosphate + Uridine | cytosol | 3.1.3.5 | k141_328_125 | -
UMPK: UMP kinase | ATP + UMP <-> ADP + UDP | cytosol | 2.7.4.14, 2.7.4.22, 2.7.4.4 | k141_341_42 or k141_367_18 or (k141_341_42 and k141_367_18) | -
GTPH1: GTP diphosphohydrolase | GTP + 2 H2O -> GMP + 2 H+ + 2 Phosphate | cytosol | 3.6.1.5 | k141_12_3 | -
GK1: Guanylate kinase (GMP:ATP) | ATP + GMP <-> ADP + GDP | cytosol | 2.7.4.8 | k141_12_40 | -
NTD9: 5'-nucleotidase (GMP) | GMP + H2O -> Guanosine + Phosphate | cytosol | 3.1.3.5 | k141_328_125 | -
GTPHs: GTP amine hydrolysis (spontaneous) | GTP + H2O + H+ -> Ammonium + XTP | cytosol | - | none (spontaneous) | -
NTPP11: Nucleoside triphosphate pyrophosphorylase (xtp) | H2O + XTP -> H+ + Diphosphate + Xanthosine 5'-phosphate | cytosol | 3.6.1.-, 3.6.1.66 | k141_111_158 | -
NTD10: 5'-nucleotidase (XMP) | H2O + Xanthosine 5'-phosphate -> Phosphate + Xanthosine | cytosol | 3.1.3.5 | k141_328_125 | -
XTSNH: Xanthosine hydrolase | H2O + Xanthosine -> D-Ribose + Xanthine | cytosol | 3.2.2.1 | k141_381_66 | -
XPPT: Xanthine phosphoribosyltransferase | 5-Phospho-alpha-D-ribose 1-diphosphate + Xanthine -> Diphosphate + Xanthosine 5'-phosphate | cytosol | 2.4.2.22, 2.4.2.8 | k141_119_74 or k141_327_89 | -
GUAD: Guanine deaminase | Guanine + H2O + H+ -> Ammonium + Xanthine | cytosol | 3.5.4.3 | k141_69_90 | -
GUAPRT: Guanine phosphoribosyltransferase | Guanine + 5-Phospho-alpha-D-ribose 1-diphosphate -> GMP + Diphosphate | cytosol | 2.4.2.22, 2.4.2.7, 2.4.2.8 | k141_327_89 or k141_367_10 | -
NDPK1: Nucleoside-diphosphate kinase (ATP:GDP) | ATP + GDP <-> ADP + GTP | cytosol | 2.7.4.6 | k141_328_92 | -
NDPK2: Nucleoside-diphosphate kinase (ATP:UDP) | ATP + UDP <-> ADP + UTP | cytosol | 2.7.4.6 | k141_328_92 | -
NTPP8: Nucleoside triphosphate pyrophosphorylase (utp) | H2O + UTP -> H+ + Diphosphate + UMP | cytosol | 3.6.1.8, 3.6.1.9 | k141_111_158 | -
RNTR4: Ribonucleoside triphosphate reductase  UTP | Reduced thioredoxin + UTP -> DUTP + H2O + Oxidized thioredoxin | cytosol | 1.17.4.2 | k141_381_7 or k141_381_70 or (k141_381_70 and k141_381_71) | -
RNTR4c: Ribonucleoside-triphosphate reductase (UTP) (flavodoxin) | Flavodoxin (reduced) - obsolete + UTP -> DUTP + Flavodoxin (oxidized) - obsolete + H2O | cytosol | - | k141_381_70 or (k141_381_70 and k141_381_71) | -
NNATr: Nicotinate-nucleotide adenylyltransferase | ATP + H+ + Nicotinate D-ribonucleotide <-> Deamino-NAD+ + Diphosphate | cytosol | 2.7.7.1, 2.7.7.18 | k141_341_101 | -
NTD2pp: 5'-nucleotidase (UMP) | H2O + UMP -> Phosphate + Uridine | periplasm | 3.1.3.5 | k141_292_156 | -
NTD4: 5'-nucleotidase (CMP) | CMP + H2O -> Cytidine + Phosphate | cytosol | 3.1.3.5, 3.1.3.91 | k141_328_125 | -
NTD4pp: 5'-nucleotidase (CMP) | CMP + H2O -> Cytidine + Phosphate | periplasm | 3.1.3.5, 3.1.3.91 | k141_292_156 | -
NTD6: 5'-nucleotidase (dAMP) | DAMP + H2O -> Deoxyadenosine + Phosphate | cytosol | 3.1.3.5, 3.1.3.89 | k141_328_125 | -
NTD7: 5'-nucleotidase (AMP) | AMP + H2O -> Adenosine + Phosphate | cytosol | 3.1.3.5 | k141_328_125 | -
ADNK1: Adenosine kinase | Adenosine + ATP -> ADP + AMP + H+ | cytosol | 2.7.1.20, 2.7.1.74 | k141_328_92 | -
NTD7pp: 5'-nucleotidase (AMP) | AMP + H2O -> Adenosine + Phosphate | periplasm | 3.1.3.5 | k141_292_156 | -
NTD9pp: 5'-nucleotidase (GMP) | GMP + H2O -> Guanosine + Phosphate | periplasm | 3.1.3.5 | k141_292_156 | -
NTP3: Nucleoside-triphosphatase (GTP) | GTP + H2O -> GDP + H+ + Phosphate | cytosol | 3.6.1.15, 3.6.1.5, 3.6.5.1, 3.6.5.2, 3.6.5.3, 3.6.5.4, 3.6.5.5, 3.6.5.6 | k141_12_49 or k141_328_107 or k141_381_152 or (k141_12_48 and k141_12_49) | -
NTPP2: Nucleoside triphosphate pyrophosphorylase (gtp) | GTP + H2O -> GMP + H+ + Diphosphate | cytosol | 3.6.1.-, 3.6.1.8, 3.6.1.9 | k141_111_158 or k141_185_35 or k141_328_10 | -
NTPTP2: Nucleoside triphosphate tripolyhydrolase | GTP + H2O -> Guanosine + Inorganic triphosphate | cytosol | - | k141_12_91 | -
PYK2: Pyruvate kinase(2) | H+ + Phosphoenolpyruvate + UDP -> Pyruvate + UTP | cytosol | 2.7.1.40 | k141_381_364 | -
PYK3: Pyruvate kinase(3) | GDP + H+ + Phosphoenolpyruvate -> GTP + Pyruvate | cytosol | 2.7.1.40 | k141_381_364 | -
RNDR1: Ribonucleoside-diphosphate reductase (ADP) | ADP + Reduced thioredoxin -> DADP + H2O + Oxidized thioredoxin | cytosol | 1.17.4.1 | k141_328_10 or k141_381_7 or (k141_328_10 and k141_328_9) | -
RNDR1b: Ribonucleoside-diphosphate reductase (ADP) (glutaredoxin) | ADP + Glutaredoxin (reduced) -> DADP + Glutaredoxin (oxidized) + H2O | cytosol | - | k141_328_10 and k141_328_9 | -
RNDR2: Ribonucleoside-diphosphate reductase (GDP) | GDP + Reduced thioredoxin -> DGDP + H2O + Oxidized thioredoxin | cytosol | 1.17.4.1 | k141_328_10 or k141_381_7 or (k141_328_10 and k141_328_9) | -
DGK1: Deoxyguanylate kinase (dGMP:ATP) | ATP + DGMP <-> ADP + DGDP | cytosol | 2.7.4.12, 2.7.4.13, 2.7.4.8 | k141_12_40 | -
NDPK5: Nucleoside-diphosphate kinase (ATP:dGDP) | ATP + DGDP <-> ADP + DGTP | cytosol | 2.7.4.6 | k141_328_92 | -
NTPP1: Nucleoside triphosphate pyrophosphorylase (dgtp) | DGTP + H2O -> DGMP + H+ + Diphosphate | cytosol | 3.6.1.-, 3.6.1.19, 3.6.1.9 | k141_111_158 or k141_185_35 | -
NTD8: 5'-nucleotidase (dGMP) | DGMP + H2O -> Deoxyguanosine + Phosphate | cytosol | 3.1.3.5, 3.1.3.89 | k141_328_125 | -
NTPTP1: Nucleoside triphosphate tripolyhydrolase | DGTP + H2O -> Deoxyguanosine + Inorganic triphosphate | cytosol | 3.1.5.1 | k141_12_91 | -
RNDR2b: Ribonucleoside-diphosphate reductase (GDP) (glutaredoxin) | GDP + Glutaredoxin (reduced) -> DGDP + Glutaredoxin (oxidized) + H2O | cytosol | - | k141_328_10 and k141_328_9 | -
RNDR4: Ribonucleoside-diphosphate reductase (UDP) | Reduced thioredoxin + UDP -> DUDP + H2O + Oxidized thioredoxin | cytosol | 1.17.4.1 | k141_328_10 or k141_381_7 or (k141_328_10 and k141_328_9) | -
RNDR4b: Ribonucleoside-diphosphate reductase (UDP) (glutaredoxin) | Glutaredoxin (reduced) + UDP -> DUDP + Glutaredoxin (oxidized) + H2O | cytosol | - | k141_328_10 and k141_328_9 | -
RNTR1: Ribonucleoside triphosphate reductase  ATP | ATP + Reduced thioredoxin -> DATP + H2O + Oxidized thioredoxin | cytosol | 1.17.4.2 | k141_381_7 or k141_381_70 or (k141_381_70 and k141_381_71) | -
RNTR1c: Ribonucleoside-triphosphate reductase (ATP) (flavodoxin) | ATP + Flavodoxin (reduced) - obsolete -> DATP + Flavodoxin (oxidized) - obsolete + H2O | cytosol | - | k141_381_70 or (k141_381_70 and k141_381_71) | -
RNTR2: Ribonucleoside triphosphate reductase  GTP | GTP + Reduced thioredoxin -> DGTP + H2O + Oxidized thioredoxin | cytosol | 1.17.4.2 | k141_381_7 or k141_381_70 or (k141_381_70 and k141_381_71) | -
RNTR2c: Ribonucleoside-triphosphate reductase (GTP) (flavodoxin) | Flavodoxin (reduced) - obsolete + GTP -> DGTP + Flavodoxin (oxidized) - obsolete + H2O | cytosol | - | k141_381_70 or (k141_381_70 and k141_381_71) | -